1747.94 (emmamglass/PATHGENN), a genome-scale metabolic model of Cutibacterium acnes: subsystems with one or two reactions
The model file names no subsystems; reactions are grouped by the subsystem or pathway that their identifiers have in BiGG, VMH, KEGG or MetaCyc, so a group may be only a fragment of its pathway.
Gene identifiers with a prefix, such as pad:TIIST44_04510, appear to be sequence matches in KEGG and can belong to other species.

Flavone and flavonol biosynthesis
- Luteolin 7-O-[beta-D-glucuronosyl-(1->2)-beta-D-glucuronide]-4'-O-beta-D- glucuronide + H2O <-> Luteolin 7-O-beta-D-diglucuronide + beta-D-Glucuronic acid in the cytosol. beta-D-glucuronoside glucuronosohydrolase (EC 3.2.1.31), encoded by pad:TIIST44_04510.

lactose degradation II
- 3-Ketolactose + H2O <-> beta-D-Glucose + 3-Keto-beta-D-galactose in the cytosol. 3-Ketolactose Hydrolase (EC 3.2.1.23), encoded by ttm:Tthe_1930 or cacn:RN83_08835.

Naphthalene degradation
- (2-Naphthyl)methanol + NAD <-> 2-Naphthaldehyde + NADH + H+ in the cytosol. Alcohol:Nad+ Oxidoreductase (EC 1.1.1.1), encoded by reh:H16_B1699 or wei:EQG49_11970 or ngg:RG540_CH02840 or msg:MSMEI_6651 or bul:BW21_1944.
- 1-Naphthalenemethanol + NAD <-> 1-Naphthaldehyde + NADH + H+ in the cytosol. 1-Hydroxymethylnaphthalene:Nad+ Oxidoreductase (EC 1.1.1.1), encoded by reh:H16_B1699 or wei:EQG49_11970 or ngg:RG540_CH02840 or msg:MSMEI_6651 or bul:BW21_1944.

Retinol metabolism
- Retinol + NAD <-> Retinal + NADH + H+ in the cytosol. Retinol Dehydrogenase (EC 1.1.1.1, 1.1.1.105), encoded by reh:H16_B1699 or wei:EQG49_11970 or ngg:RG540_CH02840 or msg:MSMEI_6651.

N-Glycan biosynthesis
- GDP-mannose + Dolichyl phosphate + H+ <-> Dolichyl phosphate D-mannose + GDP in the cytosol. GDPmannose:dolichyl-phosphate O-beta-D-mannosyltransferase (EC 2.4.1.83), encoded by pad:TIIST44_08510 or sat:SYN_02391.

glycerol degradation V
- Phosphoenolpyruvate + Glycerone -> Pyruvate + Glycerone-phosphate in the cytosol. Phosphoenolpyruvate:glycerone phosphotransferase (EC 2.7.1.121), encoded by aua:M673_19535 or agg:C1N71_06580 or parr:EOJ32_14045 or lne:FZC33_06400 or plap:EAO79_14435 or pak:HMPREF0675_5009 or pak:HMPREF0675_5008 or cut:CUTER_04700 or six:BSY16_5148 or pad:TIIST44_02530.

Aminoacyl-tRNA biosynthesis
- Glu-tRNA(Gln) + H2O + ATP + L-Glutamine <-> Gln-tRNA(Gln) + ADP + Phosphate + L-Glutamate + H+ in the cytosol. Glu-Trna(Gln):L-Glutamine Amido-Ligase(Adp-Forming) (EC 6.3.5.7), encoded by pad:TIIST44_09020 or cacn:RN83_05980 or pad:TIIST44_09025 or era:ERE_19120.
- Asn-tRNA(Asn) + ADP + Phosphate + L-Glutamate + 2 H+ <-> Asp-tRNA(Asn) + H2O + ATP + L-Glutamine in the cytosol. Asp-tRNA(Asn):L-glutamine amido-ligase (ADP-forming) (EC 6.3.5.6), encoded by pad:TIIST44_09020 or cacn:RN83_05980 or pad:TIIST44_09025 or era:ERE_19120.

Styrene degradation
- Acrylamide + H2O -> Acrylate + NH3 in the cytosol. Acrylamidase (EC 3.5.1.4), encoded by cacn:RN83_10570 or bsed:DN745_04490 or lagg:B0E33_10030 or vei:Veis_0353.

Carbon fixation in photosynthetic organisms
- D-fructose-6-phosphate + Glyceraldehyde3-phosphate <-> D-Xylulose5-phosphate + D-Erythrose4-phosphate in the cytosol. Transketolase, Putative (EC 2.2.1.1), encoded by pad:TIIST44_04405 or apv:Apar_0129.
- D-Erythrose4-phosphate + Glycerone-phosphate <-> Sedoheptulose 1,7-bisphosphate in the cytosol. Sedoheptulose 1,7-Bisphosphate D-Glyceraldehyde-3-Phosphate-Lyase (EC 4.1.2.-, 4.1.2.13), encoded by pad:TIIST44_02895 or pad:TIIST44_02835.

Benzoate degradation
- 3-oxoadipate-enol-lactone + H2O <-> 3-Oxoadipate + H+ in the cytosol. 4-Carboxymethylbut-3-en-4-olide enol-lactonohydrolase (EC 3.1.1.24), encoded by palk:PSAKL28_38830 or strt:A8713_02735 or sgs:AVL59_26155.
- 4-Carboxymuconolactone -> 3-Carboxy-cis,cis-muconate + H+ in the cytosol. 2-Carboxy-2,5-dihydro-5-oxofuran-2-acetate lyase (decyclizing) (EC 5.5.1.2), encoded by pra:PALO_02685.

pyruvate fermentation to acetate and lactate I
- NAD + CoA + Pyruvate <-> NADH + CO2 + Acetyl-CoA in the cytosol. Pyruvate Dehydrogenase (EC 1.2.1.-, 1.2.1.M10, 1.2.4.1), encoded by pad:TIIST44_03160 or pad:TIIST44_09695 or cacn:RN83_10670 or pad:TIIST44_03155 or dru:Desru_3401 or pac:PPA1227 or lbl:LBL_1389.

superpathway of seleno-compound metabolism
- Selenide + O-Acetyl-L-serine <-> Selenocysteine + Acetate in the cytosol. O3-Acetyl-L-serine acetate-lyase (adding hydrogen sulfide) (EC 2.5.1.47), encoded by pad:TIIST44_09825 or pfla:Pflav_073950 or led:BBK82_30485.

Biosynthesis of ansamycins
- Aminofructose 6-phosphate + ribose-5-phosphate <-> Iminoerythrose 4-phosphate + Sedoheptulose7-phosphate in the cytosol. 1-deoxy-1-imino-D-erythrose 4-phosphate synthase (EC 2.2.1.1), encoded by pad:TIIST44_04405 or apv:Apar_0129.

Biosynthesis of type II polyketide products
- Plicamycin -> 4'-keto-mithramycin + 2 H+ in the cytosol. R09354, encoded by ag:CAK50787.

beta-alanine biosynthesis II
- ATP + CoA + Propionate -> Propionyl-CoA + PPi + AMP + H+ in the cytosol. Propionate--Coa Ligase (EC 6.2.1.1, 6.2.1.17), encoded by paw:PAZ_c09470 or msv:Mesil_1587 or spse:SULPSESMR1_01007 or ahw:NCTC11636_00887 or acij:JS278_01937.

molybdenum cofactor biosynthesis
- Molybdopterin + ATP <-> 5'-O-{[({[(5aR,8R,9aR)-2-amino-4-oxo-6-sulfanyl-7-sulfido-3,5,5a,8,9a,10-hexahydro-4H-pyrano[3,2-g]pteridin-8-yl]methoxy}phosphinato)oxy]phosphinato}adenosine + PPi in the cytosol. ATP:molybdopterin adenylyltransferase (EC 2.7.7.75), encoded by acm:AciX9_3605.
- Molybdate + H+ + 5'-O-{[({[(5aR,8R,9aR)-2-amino-4-oxo-6-sulfanyl-7-sulfido-3,5,5a,8,9a,10-hexahydro-4H-pyrano[3,2-g]pteridin-8-yl]methoxy}phosphinato)oxy]phosphinato}adenosine <-> Mo-molybdopterin + H2O + AMP in the cytosol. Adenylyl-Molybdopterin:Molybdate Molybdate Transferase (Amp-Forming) (EC 2.10.1.1), encoded by lxl:KDY119_02433 or req:REQ_32790 or aai:AARI_04680 or cacn:RN83_02980 or iva:Isova_2221 or cacn:RN83_03015 or tes:BW730_11485.

Caprolactam degradation
- 2-Oxepanone + H2O -> 6-Hydroxyhexanoate + H+ in the cytosol. epsilon-Caprolactone lactonohydrolase (EC 3.1.1.-, 3.1.1.17), encoded by salu:DC74_221.

superpathway of cytosolic glycolysis (plants), pyruvate dehydrogenase and TCA cycle
- 2-Oxoglutarate + NAD + CoA <-> NADH + CO2 + Succinyl-CoA in the cytosol. 2-Oxoglutarate dehydrogenase complex (EC 1.2.1.M9, 1.2.4.2, 1.8.1.4), encoded by pad:TIIST44_10990 or dru:Desru_3401 or pac:PPA1227 or pac:PPA1261 or lbl:LBL_1389.

Cyanoamino acid metabolism
- H2O + (R)-Prunasin <-> Mandelonitrile + ALPHA-D-GLUCOSE in the cytosol. (R)-Prunasin beta-D-glucohydrolase (EC 3.2.1.118), encoded by lxy:O159_27230 or pra:PALO_06090 or now:GBF35_11770 or noa:BKM31_32915 or pad:TIIST44_09675.
- (R)-Prunasin + ALPHA-D-GLUCOSE <-> (R)-Amygdalin + H2O in the cytosol. amygdalin beta-glucosidase (EC 3.2.1.117), encoded by lxy:O159_27230 or pra:PALO_06090 or now:GBF35_11770 or noa:BKM31_32915 or pad:TIIST44_09675.

Phenylpropanoid biosynthesis
- beta-D-Glucosyl-2-coumarinate + H2O <-> 2-Coumarinate + beta-D-Glucose in the cytosol. Beta-D-Glucosyl-2-Coumarinate Glucohydrolase (EC 3.2.1.21), encoded by lxy:O159_27230 or pra:PALO_06090 or now:GBF35_11770 or noa:BKM31_32915 or pad:TIIST44_09675.
- 5-Hydroxyferuloyl-CoA + S-Adenosyl-L-methionine <-> Sinapoyl-CoA + S-Adenosyl-homocysteine + H+ in the cytosol. S-Adenosyl-L-Methionine:Caffeoyl-Coa 3-O-Methyltransferase (EC 2.1.1.104), encoded by hyg:AUC43_09705.

Carotenoid biosynthesis
- FADH2 + (4E,6E,8E,10E,12E,14E,16E,18E,20E)-2,6,10,15,19,23-hexamethyltetracosa-2,4,6,8,10,12,14,16,18,20,22-undecaene -> 4,4'-Diaponeurosporene + FAD in the cytosol. 4,4'-Diapophytoene:Fad Oxidoreductase (EC 1.3.8.2), encoded by mgg:MPLG2_2121.
- Dehydrosqualene -> 4,4'-Diaponeurosporene + 6 H+ in the cytosol. 4,4'-Diapophytoene:Fad Oxidoreductase (EC 1.3.8.2), encoded by mgg:MPLG2_2121.

Butanoate metabolism
- NADPH + H+ + 4-Oxobutanoate <-> 4-Hydroxybutanoate + NADP in the cytosol. 4-hydroxybutanoate:NADP+ oxidoreductase (EC 1.1.1.-, 1.1.1.co, 1.2.1.16), encoded by arth:C3B78_04785 or pacd:EGX94_12460.
- Acetyl-CoA + 4-Hydroxybutanoate <-> 4-Hydroxybutyryl-CoA + Acetate in the cytosol. RXN-8889 (EC 2.8.3.-), encoded by mtp:Mthe_0086.

Glycosphingolipid biosynthesis - ganglio series
- GM2 + H2O <-> N-Acetyl-beta-D-galactosamine + GM3 in the cytosol. N-Acetyl-D-galactosaminyl-(N-acetylneuraminyl)-D-galactosyl-D- glucosylceramide N-acetylhexosaminohydrolase (EC 3.2.1.52), encoded by pac:PPA1820 or gdj:Gdia_1396 or pad:TIIST44_04955 or air:NCTC12972_01684 or pad:TIIST44_01915 or psei:GCE65_03260 or stv:V470_10735.

Synthesis and degradation of ketone bodies
- (R)-3-Hydroxybutanoate + NAD <-> Acetoacetate + NADH + H+ in the cytosol. 3-Hydroxybutanoate:Nad+ Oxidoreductase, Glyoxysome (EC 1.1.1.30), encoded by smt:Smal_1682.

Carbon fixation pathways in prokaryotes
- (E)-3-carboxybut-2-enoyl-CoA + H2O <-> L-Citramalyl-CoA in the cytosol. (3S)-citramalyl-CoA hydro-lyase (mesaconyl-C4-CoA-forming) (EC 4.2.1.153), encoded by pad:TIIST44_03745.

Taurine and hypotaurine metabolism
- Phosphate + Acetyl-CoA <-> Acetylphosphate + CoA in the cytosol. Acetyl-Coa:Phosphate Acetyltransferase (EC 2.3.1.8), encoded by alb:AEB_P3089.

ribose phosphorylation
- Ribose <-> beta-D-Ribofuranose in the cytosol. D-Ribose Pyranase (EC 5.-.-.-, 5.4.99.-, 5.4.99.62), encoded by pad:TIIST44_04700.

unsaturated, even numbered fatty acid beta-oxidation
- 3-Hydroxybutanoyl-CoA <-> H2O + Crotonyl-CoA in the cytosol. Atech2 (EC 4.2.1.119, 4.2.1.17, 4.2.1.55), encoded by dex:HWD60_13890 or pad:TIIST44_02280.

Chlorocyclohexane and chlorobenzene degradation
- Chloroacetic acid + H2O <-> Cl- + H+ + Glycolate in the cytosol. Chloroacetic acid halidohydrolase (EC 3.8.1.2, 3.8.1.3), encoded by ari:UM93_11285.

Lipopolysaccharide biosynthesis
- UDP-2,3-bis(3-hydroxytetradecanoyl)glucosamine + Lipid X <-> Lipid A disaccharide + UDP in the cytosol. Udp-2,3-Bis(3-Hydroxytetradecanoyl)Glucosamine:2,3-Bis-(3-Hydroxytetradecanoyl)-Alpha-D-Glucosaminyl-1-Phosphate 2,3-Bis(3-Hydroxytetradecanoyl)-Glucosaminyltransferase (EC 2.4.1.182), encoded by bacc:BRDCF_p905.

enterobacterial common antigen biosynthesis
- UDP-N-acetylglucosamine + Undecaprenylphosphate <-> Undecaprenyl diphospho N-acetyl-glucosamine + UMP in the cytosol. Udp-N-Acetyl-D-Glucosamine:Undecaprenyl-Phosphate N-Acetyl-D-Glucosamine Phosphotransferase (EC 2.7.8.33), encoded by pad:TIIST44_08370.

Phosphonate and phosphinate metabolism
- Demethylphosphinothricin + Acetyl-CoA <-> N-Adpt + CoA + H+ in the cytosol. acetyl-CoA:demethylphosphinothricin N-acetyltransferase (EC 2.3.1.-, 2.3.1.183), encoded by mmw:Mmwyl1_0488.

Butirosin and neomycin biosynthesis
- FMNH2 + NAD <-> NADH + FMN + H+ in the cytosol. FMNH2:NAD+ oxidoreductase (EC 1.5.1.-, 1.5.1.29, 1.5.1.39), encoded by bmu:Bmul_5076.

Lipoic acid metabolism
- Apoprotein + Octanoyl-ACP <-> Protein N6-(octanoyl)lysine + H+ + ACP in the cytosol. octanoyl-[acp]:protein N6-octanoyltransferase (EC 2.3.1.181), encoded by cacn:RN83_04015.

Xylene degradation
- Propanal + NAD + CoA <-> NADH + H+ + Propionyl-CoA in the cytosol. Propanal:Nad+ Oxidoreductase (Coa-Acylating) (EC 1.2.1.-, 1.2.1.87), encoded by pad:TIIST44_01525.

Penicillin and cephalosporin biosynthesis
- Cephalosporin C + H2O <-> Deacetylcephalosporin C + Acetate + H+ in the cytosol. Cephalosporin-C acetylhdrolase (EC 3.1.1.41), encoded by pak:HMPREF0675_3301.
- Penam + H2O <-> 6-Aminopenicillanate + Carboxylic acid in the cytosol. Penicillin amidohydrolase (EC 3.5.1.11), encoded by psuu:Psuf_084930.

Geraniol degradation
- (2E)-5-Methylhexa-2,4-dienoyl-CoA + H2O <-> 3-Hydroxy-5-methylhex-4-enoyl-CoA in the cytosol. 3-hydroxy-5-methylhex-4-enoyl-CoA hydro-lyase (EC 4.2.1.-, 4.2.1.17), encoded by pad:TIIST44_02280.

base-degraded thiamine salvage
- NH3 + Toxopyrimidine -> (4-amino-2-methylpyrimidin-5-yl)methanaminium + H2O + H+ in the cytosol. 4-amino-5-aminomethyl-2-methylpyrimidine aminohydrolase (EC 3.5.99.2), encoded by pad:TIIST44_00530.

L-lysine biosynthesis I
- Pyruvate + L-Aspartate4-semialdehyde -> Dihydrodipicolinate + 2 H2O + H+ in the cytosol. L-Aspartate-4-Semialdehyde Hydro-Lyase (Adding Pyruvate And Cyclizing) (EC 4.2.1.52), no gene assigned.

coenzyme B/coenzyme M regeneration IV (H2-dependent)
- 2 Reduced-ferredoxins + 2 H+ + CoM + HTP -> 2 Oxidized-ferredoxins + CoM-S-S-CoB + 2 H2 in the cytosol. rxn42401_c (EC 1.8.98.5), no gene assigned.

Toluene degradation
- H2O + NADP + p-Hydroxybenzaldehyde -> NADPH + 2 H+ + 4-Hydroxybenzoate in the cytosol. 4-Hydroxybenzaldehyde:NADP+ oxidoreductase (EC 1.2.1.7), no gene assigned.

L-proline biosynthesis II (from arginine)
- H2O + 2 H+ + Citrulline -> CO2 + NH3 + Ornithine in the cytosol. L-Citrulline N5-carbamoyldihydrolase (EC 3.5.1.20), no gene assigned.

nitrate reduction II (assimilatory)
- 2 H2O + NH3 + 6 Oxidized-ferredoxins -> 7 H+ + Nitrite + 6 Reduced-ferredoxins in the cytosol. Ferredoxin-Nitrite Reductase (EC 1.7.7.1), no gene assigned.

iron reduction and absorption
- 2 Fe2+ [extracellular] -> 2 Fe2+ [cytosol]. RXN-9458.ce, no gene assigned.

superpathway of fatty acid biosynthesis initiation (E. coli)
- Malonyl-acyl-carrierprotein- -> CO2 + Acetyl-ACP in the cytosol. Malonyl-[Acyl-Carrier-Protein] Carboxy-Lyase (EC 2.3.1.-, 2.3.1.41, 4.1.1.-), no gene assigned.

poly(ribitol phosphate) wall teichoic acid biosynthesis I (B. subtilis)
- Undecaprenyl diphospho N-acetyl-glucosamine + UDP-N-acetyl-D-mannosamine -> N-Acetyl-beta-D-mannosaminyl-1,4-N-acetyl-D- glucosaminyldiphosphoundecaprenol + UDP in the cytosol. Udp-N-Acetyl-D-Mannosamine:N-Acetyl-Beta-D-Glucosaminyldiphosphoundecaprenol Beta-1,4-N-Acetylmannosaminyltransferase (EC 2.4.1.187), no gene assigned.

C4 photosynthetic carbon assimilation cycle, NAD-ME type
- L-Alanine [extracellular] -> L-Alanine [cytosol]. L-alanine transport via diffusion (extracellular to periplasm), no gene assigned.